# Cardiolipin Biosynthesis CL(a-13:0/i-13:0/18:0/i-22:0) (PW587825)

Organism: Bos taurus
Category: Metabolic
Propagated by homology from PW386293

## Description
Cardiolipin (CL) is an important component of the inner mitochondrial membrane where it constitutes about 20% of the total lipid composition. It is essential for the optimal function of numerous enzymes that are involved in mitochondrial energy metabolism (Wikipedia). Cardiolipin biosynthesis occurs mainly in the mitochondria, but there also exists an alternative synthesis route for CDP-diacylglycerol that takes place in the endoplasmic reticulum. This second route may supplement this pathway. All membrane-localized enzymes are coloured dark green in the image. First, dihydroxyacetone phosphate (or glycerone phosphate) from glycolysis is used by the cytosolic enzyme glycerol-3-phosphate dehydrogenase [NAD(+)] to synthesize sn-glycerol 3-phosphate. Second, the mitochondrial outer membrane enzyme glycerol-3-phosphate acyltransferase esterifies an acyl-group to the sn-1 position of sn-glycerol 3-phosphate to form 1-acyl-sn-glycerol 3-phosphate (lysophosphatidic acid or LPA). Third, the enzyme 1-acyl-sn-glycerol-3-phosphate acyltransferase converts LPA into phosphatidic acid (PA or 1,2-diacyl-sn-glycerol 3-phosphate) by esterifying an acyl-group to the sn-2 position of the glycerol backbone. PA is then transferred to the inner mitochondrial membrane to continue cardiolipin synthesis. Fourth, magnesium-dependent phosphatidate cytidylyltransferase catalyzes the conversion of PA into CDP-diacylglycerol. Fifth, CDP-diacylglycerol--glycerol-3-phosphate 3-phosphatidyltransferase synthesizes phosphatidylglycerophosphate (PGP). Sixth, phosphatidylglycerophosphatase and protein-tyrosine phosphatase dephosphorylates PGP to form phosphatidylglycerol (PG). Last, cardiolipin synthase catalyzes the synthesis of cardiolipin by transferring a phosphatidyl group from a second CDP-diacylglycerol to PG. It requires a divalent metal cation cofactor.

## Reactions among these elements
1. Dihydroxyacetone phosphate + NADH => Glycerol 3-phosphate + NAD; enzyme: Glycerol-3-phosphate dehydrogenase [NAD(+)], cytoplasmic (GPD1)
2. Anteisotridecanoyl-CoA + Glycerol 3-phosphate => Coenzyme A + LysoPA(a-13:0/0:0); enzyme: Glycerol-3-phosphate acyltransferase
3. LysoPA(a-13:0/0:0) + Isotridecanoyl-CoA => PA(a-13:0/i-13:0) + Coenzyme A; enzyme: 1-Acyl-sn-glycerol-3-phosphate acyltransferase epsilon
4. Cytidine triphosphate + PA(a-13:0/i-13:0) => Pyrophosphate + CDP-DG(a-13:0/i-13:0); enzyme: Phosphatidate cytidylyltransferase 2
5. CDP-DG(a-13:0/i-13:0) + Glycerol 3-phosphate => PGP(a-13:0/i-13:0) + Cytidine monophosphate; enzyme: CDP-diacylglycerol--glycerol-3-phosphate 3-phosphatidyltransferase, mitochondrial

## Proteins
Glycerol-3-phosphate dehydrogenase [NAD(+)], cytoplasmic (GPD1, Q5EA88); Glycerol-3-phosphate dehydrogenase [NAD(+)], cytoplasmic (GPD1, Q2HJE6); Phosphatidate cytidylyltransferase 2 (CDS2, A0JNC1); CDP-diacylglycerol--glycerol-3-phosphate 3-phosphatidyltransferase, mitochondrial (PGS1, Q2KJ28); Glycerol-3-phosphate acyltransferase; 1-Acyl-sn-glycerol-3-phosphate acyltransferase epsilon; Phosphatidylglycerophosphatase and protein-tyrosine phosphatase 1; Cardiolipin synthase

## Genes in the diagram
GPAM, AGPAT4, PTPMT1, CRLS1

## Metabolites
Anteisotridecanoyl-CoA; CDP-DG(a-13:0/i-13:0); Coenzyme A; Cytidine monophosphate; Cytidine triphosphate; Dihydroxyacetone phosphate; Glycerol 3-phosphate; Hydrogen Ion; Isotridecanoyl-CoA; LysoPA(a-13:0/0:0); NAD; NADH; PA(a-13:0/i-13:0); PG(16:0/16:0); PGP(a-13:0/i-13:0); Phosphate; Pyrophosphate; Water